Path2Models BMID000000141307: Selenocompound metabolism
Organism: Isoptericola variabilis (strain 225)
11 reactions and 17 genes.
The model assigns no subsystems; reactions are grouped by the KEGG pathway of their KEGG reaction, so a group may be only a fragment of its pathway. Arrows are two-way because the pipeline did not curate directions.

- 2 H(+) + 3 H2O + 3 NADP(+) + hydrogen selenide <-> 5 H(+) + selenous acid + 3 NADPH in the intracellular. Hydrogen selenide:NADP+ oxidoreductase (EC 1.8.1.2, 1.8.1.9), encoded by Isova_1694 or Isova_3010.
- H(+) + selenous acid + 4 glutathione <-> glutathione disulfide(2-) + 3 H2O + selenodiglutathione(2-) in the intracellular. R09367, no gene assigned.
- H(+) + L-alanine zwitterion + an oxidized electron acceptor + hydrogen selenide <-> AH2 + L-selenocysteine zwitterion in the intracellular. L-selenocysteine selenide-lyase (L-alanine-forming) (EC 4.4.1.16), encoded by Isova_1372.
- H(+) + O-phosphonato-L-homoserine(2-) + L-selenocysteine zwitterion <-> H(+) + L-selenocystathionine + phosphate in the intracellular. O-phosphorylhomoserine:selenocysteine Se-(3-amino-3-carboxypropyl)transferase (EC 2.5.1.-, 2.5.1.48), encoded by Isova_2102 or Isova_2469.
- H(+) + L-selenocystathionine + succinate(2-) <-> L-selenocysteine zwitterion + O-succinyl-L-homoserinate(1-) in the intracellular. O4-succinyl-L-homoserine:L-selenocysteine Se-(3-amino-3-carboxypropyl)transferase (EC 2.5.1.48), encoded by Isova_2102 or Isova_2469.
- 2 H(+) + NH4(+) + pyruvate + selenohomocysteine <-> 2 H(+) + L-selenocystathionine + H2O in the intracellular. Selenocystathionine L-homocysteine-lyase (deaminating) (EC 4.4.1.8), encoded by Isova_2894 or MetaCyc_GI39_2952_MONOMER.
- 2 H(+) + selenic acid + ATP <-> 2 H(+) + diphosphate(3-) + adenosine 5'-phosphoselenate in the intracellular. ATP:selenate adenylyltransferase (EC 2.7.7.4), encoded by Isova_2377 or Isova_2378 or Isova_2381 or MetaCyc_GI39_667_MONOMER or MetaCyc_GI39_2422_MONOMER or MetaCyc_GI39_2423_MONOMER.
- diphosphate(3-) + AMP + Sem-tRNA(Met) <-> L-selenomethionine + ATP + tRNA(Met) in the intracellular. Selenomethionine:tRNAMet ligase (AMP-forming) (EC 6.1.1.10), encoded by Isova_2521.
- 5 H(+) + L-selenomethionine + tetrahydropteroyltri-L-glutamate(4-) <-> 5 H(+) + selenohomocysteine + 5-methyltetrahydropteroyltri-L-glutamate(4-) in the intracellular. 5-methyltetrahydropteroyltri-L-glutamate:L-selenohomocysteine Se-methyltransferase (EC 2.1.1.13, 2.1.1.14), encoded by Isova_0066 or Isova_1799 or MetaCyc_GI39_69_MONOMER.
- H2O + Se-methyl-L-selenocysteine zwitterion <-> NH4(+) + pyruvate + methylselenol in the intracellular. Se-methyl-L-selenocysteine methaneselenol-lyase (deaminating; pyruvate-forming) (EC 4.4.1.16), encoded by Isova_1372.
- 2 H2O + 2 NADP(+) + methylselenol <-> 2 H(+) + Methylselenic acid + 2 NADPH in the intracellular. methaneselenol:NADP+ oxidoreductase (EC 1.8.1.9), encoded by Isova_1694 or Isova_3010.